Pathway: O-Antigen nucleotide sugar biosynthesis - Burkholderia cenocepacia DDS 22E-1
KEGG pathway bcen00541
Organism: Burkholderia cenocepacia DDS 22E-1 (Prokaryotes > Bacteria > Betaproteobacteria > Burkholderia)
Genes are placed on KEGG's reference pathway by orthology. The organism may not use every step.
Class: Metabolism > Glycan biosynthesis and metabolism

dTDP-L-Rha biosynthesis, Glc-1P => dTDP-L-Rha (module M00793, complete in this genome)
1) D-Glucose 1-phosphate => dTDP-glucose. dTTP + D-Glucose 1-phosphate <=> Diphosphate + dTDP-glucose (R02328, EC 2.7.7.24). Catalysed by glucose-1-phosphate thymidylyltransferase: rfbA (DM39_683), rfbA (DM39_598).
2) dTDP-glucose => dTDP-4-oxo-6-deoxy-D-glucose. dTDP-glucose <=> dTDP-4-oxo-6-deoxy-D-glucose + H2O (R06513, EC 4.2.1.46). Catalysed by dTDP-glucose 4,6-dehydratase: rfbB (DM39_682), rfbB (DM39_599).
3) dTDP-4-oxo-6-deoxy-D-glucose <=> dTDP-4-dehydro-beta-L-rhamnose (R06514, EC 5.1.3.13). Catalysed by dTDP-4-dehydrorhamnose 3,5-epimerase: rfbC (DM39_597).
4) dTDP-4-dehydro-beta-L-rhamnose => dTDP-L-rhamnose. dTDP-L-rhamnose + NADP+ <=> dTDP-4-dehydro-beta-L-rhamnose + NADPH + H+ (R02777, EC 1.1.1.133). Catalysed by dTDP-4-dehydrorhamnose reductase: rfbD (DM39_596), mat2B (DM39_6594).

GDP-6-deoxy-Tal biosynthesis, GDP-Man => GDP-6-deoxy-Tal (module M01019, complete in this genome)
1) GDP-mannose => GDP-4-dehydro-6-deoxy-D-mannose. GDP-mannose <=> GDP-4-dehydro-6-deoxy-D-mannose + H2O (R00888, EC 4.2.1.47). Catalysed by GDPmannose 4,6-dehydratase: gmd (DM39_690), gmd (DM39_3952).
2) GDP-4-dehydro-6-deoxy-D-mannose => GDP-6-deoxy-D-talose. GDP-6-deoxy-D-talose + NAD+ <=> GDP-4-dehydro-6-deoxy-D-mannose + NADH + H+ (R03396, EC 1.1.1.135). Catalysed by GDP-6-deoxy-D-talose 4-dehydrogenase: DM39_3953, DM39_691. Alternatively: GDP-6-deoxy-D-talose + NADP+ <=> GDP-4-dehydro-6-deoxy-D-mannose + NADPH + H+ (R03398, EC 1.1.1.135). Catalysed by GDP-6-deoxy-D-talose 4-dehydrogenase: DM39_3953, DM39_691.

Further reactions
UDP-glucose => UDP-glucuronate. UDP-glucose + H2O + 2 NAD+ <=> UDP-glucuronate + 2 NADH + 2 H+ (R00286, EC 1.1.1.22). Catalysed by UDPglucose 6-dehydrogenase: DM39_887, DM39_593, DM39_4326, DM39_5781, DM39_6252.
CDP-4-dehydro-6-deoxy-D-glucose => CDP-4-dehydro-3,6-dideoxy-D-glucose. CDP-4-dehydro-3,6-dideoxy-D-glucose + NAD+ + H2O <=> CDP-4-dehydro-6-deoxy-D-glucose + NADH + H+ (R03391, EC 1.17.1.1). Catalysed by CDP-4-dehydro-6-deoxyglucose reductase, E3: DM39_1985, DM39_2576, DM39_6334.
CDP-4-dehydro-6-deoxy-D-glucose => CDP-4-dehydro-3,6-dideoxy-D-glucose. CDP-4-dehydro-3,6-dideoxy-D-glucose + NADP+ + H2O <=> CDP-4-dehydro-6-deoxy-D-glucose + NADPH + H+ (R03392, EC 1.17.1.1). Catalysed by CDP-4-dehydro-6-deoxyglucose reductase, E3: DM39_1985, DM39_2576, DM39_6334.
D-Mannose 1-phosphate <=> GDP-mannose. GTP + D-Mannose 1-phosphate <=> Diphosphate + GDP-mannose (R00885, EC 2.7.7.13). Catalysed by mannose-1-phosphate guanylyltransferase / mannose-6-phosphate isomerase: DM39_4328, DM39_3673, DM39_6239, DM39_685.
D-Glucose 1-phosphate <=> UDP-glucose. UTP + D-Glucose 1-phosphate <=> Diphosphate + UDP-glucose (R00289, EC 2.7.7.9). Catalysed by UTP--glucose-1-phosphate uridylyltransferase: galU (DM39_3945), galU (DM39_1333), galU (DM39_6255).
N-Acetyl-alpha-D-glucosamine 1-phosphate => UDP-N-acetyl-alpha-D-glucosamine. UTP + N-Acetyl-alpha-D-glucosamine 1-phosphate <=> Diphosphate + UDP-N-acetyl-alpha-D-glucosamine (R00416, EC 2.7.7.23). Catalysed by bifunctional UDP-N-acetylglucosamine pyrophosphorylase / glucosamine-1-phosphate N-acetyltransferase: glmU (DM39_3076).

Other genes on the map
DM39_5129: 3-beta hydroxysteroid dehydrogenase/isomerase family protein [K01784; EC 5.1.3.2]
galE (DM39_702): UDP-glucose 4-epimerase GalE [K01784; EC 5.1.3.2]
DM39_6487: 3-beta hydroxysteroid dehydrogenase/isomerase family protein [K01784; EC 5.1.3.2]

Modules complete in this genome
CMP-KDO biosynthesis, ribulose-5P => CMP-KDO (M00063)
ADP-LDmanHep biosynthesis, sedoheptulose-7P => ADP-LDmanHep (M00064)
dTDP-L-Rha biosynthesis, Glc-1P => dTDP-L-Rha (M00793)
GDP-6-deoxy-Tal biosynthesis, GDP-Man => GDP-6-deoxy-Tal (M01019)
